One subsystem of Ricinus_communis_SEED_model (dengxiao01/model_contorl), a genome-scale metabolic model of Ricinus communis: 22 reactions and 18 genes.
The model file names no subsystems; reactions are grouped by the subsystem or pathway that their identifiers have in BiGG, VMH, KEGG or MetaCyc, so a group may be only a fragment of its pathway.

reaction | equation | compartment | EC | gene rule | PMID
NAD+ phosphohydrolase | H2O + NAD => AMP + 2 H+ + Nicotinamide ribonucleotide | cytosol_0 | 3.6.1.22, 3.6.1.9 | 28320.m001099 | -
ATP:nicotinamide-nucleotide adenylyltransferase | ATP + Nicotinamide ribonucleotide <=> NAD + PPi | cytosol_0 | 2.7.7.1, 2.7.7.18 | unknown gene | -
Nicotinamide D-ribonucleotide phosphoribohydrolase | H2O + Nicotinamide ribonucleotide => H+ + ribose-5-phosphate + Nicotinamide | cytosol_0 | 3.2.2.14, 3.2.2.6 | unknown gene | -
Nicotinamide amidohydrolase | H2O + Nicotinamide => NH3 + Niacin | cytosol_0 | 3.5.1.19, 3.5.1.4 | 30146.m003551 or (29878.m000227 or 28535.m000123) | -
S-Adenosyl-L-methionine:nicotinate N-methyltransferase | S-Adenosyl-L-methionine + Niacin <=> S-Adenosyl-homocysteine + Gynesine | cytosol_0 | 2.1.1.7 | unknown gene | -
Nicotinate D ribonucleotide diphosphate phosphoribosyltransferase | PRPP + Niacin => PPi + Nicotinate ribonucleotide | cytosol_0 | 2.4.2.11 | 30115.m001234 | -
ATP:nicotinamide-nucleotide adenylyltransferase | ATP + Nicotinate ribonucleotide <=> PPi + Deamido-NAD | cytosol_0 | 2.7.7.1, 2.7.7.18 | unknown gene | -
deamido NAD plus ammonia ligase AMP forming | ATP + NH3 + Deamido-NAD => NAD + PPi + AMP + 2 H+ | cytosol_0 | 6.3.1.5, 6.3.5.1 | 30068.m002532 or 30068.m002533 or 30068.m002535 | -
Nicotinamide ribonucleotide phosphohydrolase | H2O + Nicotinamide ribonucleotide <=> Phosphate + N-Ribosylnicotinamide | cytosol_0 | 3.1.3.5 | 29844.m003300 or 29852.m002034 or 29912.m005340 or 29706.m001343 | -
ATP:N-ribosylnicotinamide 5'-phosphotransferase | ATP + N-Ribosylnicotinamide => ADP + H+ + Nicotinamide ribonucleotide | cytosol_0 | 2.7.1.22 | unknown gene | -
NAD+ phosphohydrolase | H2O + NAD => AMP + 2 H+ + Nicotinamide ribonucleotide | stroma_0 | 3.6.1.22, 3.6.1.9 | 28320.m001099 | -
ATP:NAD+ 2'-phosphotransferase | ATP + NAD => NADP + ADP + H+ | cytosol_0 | 2.7.1.23 | 29648.m001982 or 30169.m006462 | -
ATP:NAD+ 2'-phosphotransferase | ATP + NAD => NADP + ADP + H+ | stroma_0 | 2.7.1.23 | 29648.m001982 or 30169.m006462 | -
NADPH:NAD+ oxidoreductase (B-specific) | NAD + NADPH <=> NADH + NADP | cytosol_0 | 1.6.1.1, 1.6.1.2, 1.6.1.3 | unknown gene | -
NADP plus 2 phosphohydrolase | H2O + NADP <=> NAD + Phosphate | cytosol_0 | 3.1.3.-, 3.1.3.2 | unknown gene | -
L aspartate oxygen oxidoreductase | O2 + L-Aspartate => H2O2 + H+ + Iminoaspartate | cytosol_0 | 1.4.3.16 | 29822.m003326 | -
glycerone phosphate iminosuccinate alkyltransferase cyclizing | 2 H2O + Phosphate + Quinolinate <=> Glycerone-phosphate + Iminoaspartate | cytosol_0 | 2.5.1.72 | 30147.m013852 | -
L aspartate oxygen oxidoreductase d0 | O2 + L-Aspartate => H2O2 + H+ + Iminoaspartate | stroma_0 | 1.4.3.16 | 29822.m003326 | -
glycerone phosphate iminosuccinate alkyltransferase cyclizing d0 | 2 H2O + Phosphate + Quinolinate <=> Glycerone-phosphate + Iminoaspartate | stroma_0 | 2.5.1.72 | 30147.m013852 | -
ATP beta D ribosylnicotinate 5 phosphotransferase | ATP + Nicotinate D-ribonucleoside => ADP + H+ + Nicotinate ribonucleotide | cytosol_0 | 2.7.1.173, 2.7.1.22 | unknown gene | -
Nicotinate nucleotide pyrophosphate phosphoribosyltransferase carboxylating | H+ + PRPP + Quinolinate => CO2 + PPi + Nicotinate ribonucleotide | cytosol_0 | 2.4.2.19 | 29816.m000669 or 29816.m000668 | -
Nicotinate nucleotide pyrophosphate phosphoribosyltransferase carboxylating d0 | H+ + PRPP + Quinolinate => CO2 + PPi + Nicotinate ribonucleotide | stroma_0 | 2.4.2.19 | 29816.m000669 or 29816.m000668 | -

Genes: 28320.m001099, 29648.m001982, 30169.m006462, 30068.m002532, 30068.m002533, 30068.m002535, 29822.m003326, 30146.m003551, 29878.m000227, 28535.m000123, 30115.m001234, 29844.m003300, 29852.m002034, 29912.m005340, 29706.m001343, 29816.m000669, 29816.m000668, 30147.m013852

Subsystem: Nicotinate and nicotinamide metabolism